NT5068 (franciscozorrilla/melanie_screen_GEMs): Nucleotides and nucleic acids
Organism: an organism or community that the file does not name
6 reactions and 2 genes.
The model file names no subsystems; reactions are grouped by the subsystem or pathway that their identifiers have in BiGG, VMH, KEGG or MetaCyc, so a group may be only a fragment of its pathway.

reaction | equation | compartment | EC | gene rule | PMID
3NUCLE1: 3  nucleotidase  3  AMP | H2O + 3'-AMP → Adenosine + Phosphate | cytosol | 3.1.3.6 | NZ_CP019962_1_1801 | -
3NUCLE2: 3  nucleotidase  3  UMP | H2O + 3'-UMP → Phosphate + Uridine | cytosol | 3.1.3.6 | NZ_CP019962_1_1801 | -
3NUCLE3: 3  nucleotidase  3  cMP | H2O + 3'-cmp → Cytidine + Phosphate | cytosol | 3.1.3.6 | NZ_CP019962_1_1801 | -
3NUCLE4: 3  nucleotidase  guanosine 3  phosphate | H2O + 3'-GMP → Guanosine + Phosphate | cytosol | 3.1.3.6 | NZ_CP019962_1_1801 | -
ADADir: Deoxycytidine kinase | ATP + Deoxycytidine → ADP + DCMP + H+ | cytosol | 2.7.1.145, 2.7.1.213, 2.7.1.74 | - | -
PRAIS_1: Phosphoribosylaminoimidazole synthetase | ATP + 2-(Formamido)-N1-(5-phospho-D-ribosyl)acetamidine → ADP + 5-amino-1-(5-phospho-D-ribosyl)imidazole + H+ + Phosphate | cytosol | 6.3.3.1 | NZ_CP019962_1_2683 | -